Ubiquinone and other terpenoid-quinone biosynthesis in Lactobacillus jensenii IM59
Subsystem of Lactobacillus jensenii IM59 (Tjmoutinho/Lactobacillus), a genome-scale metabolic model of Lactobacillus jensenii IM59. It holds 7 reactions and 1 gene.
The model file names no subsystems; reactions are grouped by the subsystem or pathway that their identifiers have in BiGG, VMH, KEGG or MetaCyc, so a group may be only a fragment of its pathway.

- 2-Oxoglutarate + L-Tyrosine ⇌ L-Glutamate + p-hydroxyphenylpyruvate in the cytosol. L-Tyrosine:2-oxoglutarate aminotransferase (EC 2.6.1.1, 2.6.1.5, 2.6.1.57), encoded by 1434655_._3_._peg_._178.
- S-Adenosyl-L-methionine + 2-Octaprenyl-6-methoxy-1,4-benzoquinone → S-Adenosyl-homocysteine + H+ + 2-Octaprenyl-3-methyl-6-methoxy-1,4-benzoquinone in the cytosol. rxn03397_c (EC 2.1.1.201), no gene assigned.
- NADPH + O2 + H+ + 2-Octaprenyl-3-methyl-6-methoxy-1,4-benzoquinone → H2O + NADP + 2-Octaprenyl-3-methyl-5-hydroxy-6-methoxy-1,4-benzoquinone in the cytosol. 2-Octaprenyl-3-methyl-6-methoxy-1,4-benzoquinone ,NADPH2:oxygen oxidoreductase (EC 1.14.13.-), no gene assigned.
- S-Adenosyl-L-methionine + 2-Octaprenyl-3-methyl-5-hydroxy-6-methoxy-1,4-benzoquinone → S-Adenosyl-homocysteine + H+ + Ubiquinone-8 in the cytosol. 3-demethylubiquinone-9 3-o-methyltransferase (EC 2.1.1.64), no gene assigned.
- S-Adenosyl-L-methionine + 2-Octaprenyl-6-hydroxyphenol → S-Adenosyl-homocysteine + H+ + 2-Octaprenyl-6-methoxyphenol in the cytosol. S-adenosyl-L-methionine:3-(all-trans-octaprenyl)benzene-1,2-diol 2-O-methyltransferase (EC 2.1.1.222), no gene assigned.
- 4-Hydroxybenzoate + Farnesylfarnesylgeraniol → PPi + H+ + 3-Octaprenyl-4-hydroxybenzoate in the cytosol. all-trans-octaprenyl-diphosphate:4-hydroxybenzoate 3-octaprenyltransferase (EC 2.5.1.-, 2.5.1.39), no gene assigned.
- H+ + 3-Octaprenyl-4-hydroxybenzoate → CO2 + 2-Octaprenylphenol in the cytosol. 3-octaprenyl-4-hydroxybenzoate carboxy-lyase (EC 4.1.1.-), no gene assigned.